gapfilled_cpd15533_c0 (C-CoMP-STC/GEM-mit1002): Porphyrin and chlorophyll metabolism
Organism: an organism or community that the file does not name
19 reactions and 18 genes.
The model file names no subsystems; reactions are grouped by the subsystem or pathway that their identifiers have in BiGG, VMH, KEGG or MetaCyc, so a group may be only a fragment of its pathway.

- 4 H+ + UroporphyrinogenI => 4 CO2 + CoproporphyrinogenI in the cytosol. Uroporphyrinogen I carboxy-lyase (EC 4.1.1.37), encoded by 3675.
- ATP + H+ + Cob(I)yrinate diamide => Triphosphate + Adenosyl cobyrinate diamide in the cytosol. ATP:cob(I)yrinic acid-a,c-diamide Cobeta-adenosyltransferase (EC 2.5.1.17), encoded by 1579.
- 2 5-Aminolevulinate => 2 H2O + H+ + Porphobilinogen in the cytosol. 5-aminolevulinate hydro-lyase (adding 5-aminolevulinate and cyclizing; porphobilinogen-forming) (EC 4.2.1.24), encoded by 496.
- H2O + 4 Porphobilinogen => 4 NH3 + Hydroxymethylbilane in the cytosol. porphobilinogen:(4-[2-carboxyethyl]-3-[carboxymethyl]pyrrol-2-yl)methyltransferase (hydrolysing) (EC 2.5.1.61, 4.3.1.8), encoded by 96.
- Hydroxymethylbilane <=> H2O + UroporphyrinogenIII in the cytosol. Hydroxymethylbilane hydro-lyase(cyclizing) (EC 4.2.1.75), encoded by 95.
- 4 H+ + UroporphyrinogenIII => 4 CO2 + CoproporphyrinogenIII in the cytosol. Uroporphyrinogen-III carboxy-lyase (EC 4.1.1.37), encoded by 3675.
- 2 S-Adenosyl-L-methionine + CoproporphyrinogenIII => 2 CO2 + 2 L-Methionine + ProtoporphyrinogenIX + 2 5'-Deoxyadenosine in the cytosol. coproporphyrinogen-III:S-adenosyl-L-methionine oxidoreductase(decarboxylating) (EC 1.3.98.3, 1.3.99.22), encoded by 2239.
- O2 + 2 H+ + CoproporphyrinogenIII => 2 H2O + 2 CO2 + ProtoporphyrinogenIX in the cytosol. Coproporphyrinogen:oxygen oxidoreductase(decarboxylating) (EC 1.3.3.3), encoded by 25.
- NAD + Precorrin 2 <=> NADH + 2 H+ + Sirohydrochlorin in the cytosol. S-Adenosyl-L-methionine:uroporphyrin-III C-methyltransferase (EC 1.3.1.76), encoded by 645 or 682.
- 2 H+ + Siroheme <=> Sirohydrochlorin + Fe2+ in the cytosol. S-Adenosyl-L-methionine:uroporphyrin-III C-methyltransferase (EC 4.99.1.4), encoded by 645 or 682.
- O2 + 4 H+ + 4 Fe2+ => 2 H2O + 4 fe3 in the cytosol. Fe(II):oxygen oxidoreductase (EC 1.16.3.1), encoded by 2046 or 2048 or 2047.
- Protoporphyrin + Fe2+ <=> Heme + 2 H+ in the cytosol. protoheme ferro-lyase (protoporphyrin-forming) (EC 4.99.1.1), encoded by 3662.
- H2O + Heme + Farnesyldiphosphate => PPi + H+ + hemeO in the cytosol. protoheme IX farnesyltransferase (EC 2.5.1.-), encoded by 3906 or 3804.
- 5-Aminolevulinate <=> L-Glutamate1-semialdehyde in the cytosol. (S)-4-Amino-5-oxopentanoate 4,5-aminomutase (EC 5.4.3.8), encoded by 405.
- NADPH + H+ + L-Glutamyl-tRNA-Glu <=> NADP + L-Glutamate1-semialdehyde + tRNA-Glu in the cytosol. L-glutamate-semialdehyde: NADP+ oxidoreductase(L-glutamyl-tRNA(Glu)-forming) (EC 1.2.1.70), encoded by 1451.
- ATP + L-Glutamate + tRNA-Glu => PPi + AMP + H+ + L-Glutamyl-tRNA-Glu in the cytosol. L-Glutamate:tRNA(Glu) ligase (AMP-forming) (EC 6.1.1.17, 6.1.1.24), encoded by 1354.
- ATP + H+ + Cobinamide => Triphosphate + Adenosyl cobinamide in the cytosol. ATP:cobinamide Cobeta-adenosyltransferase (EC 2.5.1.17), encoded by 1579.
- ATP + Cbl => Calomide + Triphosphate in the cytosol. ATP:cob(I)alamin Co-beta-adenosyltransferase (EC 2.5.1.17), encoded by 1579.
- NAD + 7(1)-Hydroxychlorophyll a => NADH + H+ + Chlorophyll b in the cytosol. 7(1)-hydroxychlorophyll-a:NAD+ oxidoreductase (EC 1.1.1.294), no gene assigned.

Genes: 3675, 96, 95, 1579, 1354, 3906, 3804, 496, 645, 682, 405, 2239, 25, 2046, 2048, 2047, 1451, 3662